Cysteine and methionine metabolism in Arcobacter nitrofigilis (strain ATCC 33309 / DSM 7299 / LMG 7604 / NCTC 12251 / CI)
Subsystem of Path2Models BMID000000140561, a genome-scale metabolic model of Arcobacter nitrofigilis (strain ATCC 33309 / DSM 7299 / LMG 7604 / NCTC 12251 / CI). It holds 32 reactions and 21 genes.
The model assigns no subsystems; reactions are grouped by the KEGG pathway of their KEGG reaction, so a group may be only a fragment of its pathway. Arrows are two-way because the pipeline did not curate directions.

1. ATP:L-aspartate 4-phosphotransferase (MNXR861_i), EC 2.7.2.4
   ATP + L-aspartate(1-) <-> 4-phosphonato-L-aspartic acid(2-) + ADP  (intracellular)
   Genes: Arnit_1733 or Arnit_2466

2. L-Aspartate-4-semialdehyde:NADP+ oxidoreductase (phosphorylating) (MNXR832_i), EC 1.2.1.11
   H(+) + 4-phosphonato-L-aspartic acid(2-) + NADPH <-> L-aspartate 4-semialdehyde + NADP(+) + phosphate  (intracellular)
   Genes: Arnit_2232

3. L-Homoserine:NAD+ oxidoreductase (MNXR3044_i), EC 1.1.1.3
   H(+) + NADH(2-) + L-aspartate 4-semialdehyde <-> L-homoserine zwitterion + NAD(+)  (intracellular)
   Genes: Arnit_0167

4. L-homoserine:NADP+ oxidoreductase (MNXR3045_i), EC 1.1.1.3
   H(+) + L-aspartate 4-semialdehyde + NADPH <-> L-homoserine zwitterion + NADP(+)  (intracellular)
   Genes: Arnit_0167

5. Acetyl-CoA:L-homoserine O-acetyltransferase (MNXR3046_i), EC 2.3.1.31
   CoA + O-acetyl-L-homoserine zwitterion <-> acetyl-CoA(4-) + L-homoserine zwitterion  (intracellular)
   Genes: Arnit_1471

6. acetyl-CoA:L-serine O-acetyltransferase (MNXR4808_i), EC 2.3.1.30
   CoA + O-acetyl-L-serine zwitterion <-> acetyl-CoA(4-) + L-serine  (intracellular)
   Genes: Arnit_1969

7. Succinyl-CoA:L-homoserine O-succinyltransferase (MNXR3051_i), EC 2.3.1.46
   CoA + O-succinyl-L-homoserinate(1-) <-> L-homoserine zwitterion + succinyl-CoA(5-)  (intracellular)
   Genes: Arnit_0815

8. 3-Mercaptolactate:NAD+ oxidoreductase (MNXR31849_i), EC 1.1.1.27
   H(+) + NADH(2-) + 3-mercaptopyruvate <-> NAD(+) + 3-Mercaptolactate  (intracellular)
   Genes: Arnit_1568

9. Methylthioadenosine methylthioribohydrolase (MNXR55735_i), EC 3.2.2.16, 3.2.2.9
   adenine + 5-S-methyl-5-thio-alpha-D-ribofuranose <-> 5'-S-methyl-5'-thioadenosine + H2O  (intracellular)
   Genes: Arnit_2332

10. S-adenosylmethioninamine:putrescine 3-aminopropyltransferase (MNXR4892_i), EC 2.5.1.16
   H(+) + spermidine(3+) + 5'-S-methyl-5'-thioadenosine <-> putrescine + S-adenosylmethioninaminium  (intracellular)
   Genes: Arnit_0227

11. S-adenosylmethioninamine:spermidine 3-aminopropyltransferase (MNXR4895_i), EC 2.5.1.16, 2.5.1.22
   H(+) + 5'-S-methyl-5'-thioadenosine + spermine(4+) <-> spermidine(3+) + S-adenosylmethioninaminium  (intracellular)
   Genes: Arnit_0227

12. L-cystathionine L-homocysteine-lyase (deaminating; pyruvate-forming) (MNXR1361_i), EC 4.4.1.8
   H2O + L-cystathionine dizwitterion <-> homocysteine zwitterion + NH4(+) + pyruvate  (intracellular)
   Genes: Arnit_0250 or Arnit_2651

13. 5-Methyltetrahydrofolate:L-homocysteine S-methyltransferase (MNXR3495_i), EC 2.1.1.13, 2.1.1.14
   L-methionine zwitterion + (6S)-5,6,7,8-tetrahydrofolate <-> homocysteine zwitterion + 5-methyltetrahydrofolate(2-)  (intracellular)
   Genes: Arnit_0259 or Arnit_0516 or Arnit_1459

14. 5-Methyltetrahydropteroyltri-L-glutamate:L-homocysteine S-methyltransferase (MNXR7613_i), EC 2.1.1.14
   homocysteine zwitterion + 5-methyltetrahydropteroyltri-L-glutamate(4-) <-> tetrahydropteroyltri-L-glutamate(4-) + L-methionine zwitterion  (intracellular)
   Genes: Arnit_0516 or Arnit_0259 or Arnit_1459

15. ATP:L-methionine S-adenosyltransferase (MNXR3487_i), EC 2.5.1.6
   H2O + ATP + L-methionine zwitterion <-> diphosphate(3-) + S-adenosyl-L-methionine + phosphate  (intracellular)
   Genes: Arnit_0701

16. S-Adenosyl-L-methionine:L-homocysteine S-methyltransferase (MNXR2929_i), EC 2.1.1.-, 2.1.1.10
   H(+) + S-adenosyl-L-homocysteine + L-methionine zwitterion <-> homocysteine zwitterion + S-adenosyl-L-methionine  (intracellular)
   Genes: Arnit_1459 or Arnit_0259 or Arnit_0516

17. S-(5-deoxy-D-ribos-5-yl)-L-homocysteine homocysteine-lyase [(4S)-4,5-dihydroxypentan-2,3-dione-forming] (MNXR4623_i), EC 4.4.1.21
   homocysteine zwitterion + (S)-4,5-dihydroxypentane-2,3-dione <-> S-(5-deoxy-D-ribos-5-yl)-L-homocysteine zwitterion  (intracellular)
   Genes: Arnit_0267

18. S-Adenosyl-L-homocysteine homocysteinylribohydrolase (MNXR579_i), EC 3.2.2.9
   adenine + S-(5-deoxy-D-ribos-5-yl)-L-homocysteine zwitterion <-> S-adenosyl-L-homocysteine + H2O  (intracellular)
   Genes: Arnit_2332

19. O4-succinyl-L-homoserine:hydrogen sulfide S-(3-amino-3-carboxypropyl)transferase (MNXR32404_i), EC 2.5.1.-, 2.5.1.48, 4.2.99.9
   O-succinyl-L-homoserinate(1-) + hydrogen sulfide <-> homocysteine zwitterion + succinate(2-)  (intracellular)
   Genes: Arnit_0251

20. O-acetyl-L-homoserine acetate-lyase (L-homocysteine forming) (MNXR14935_i), EC 2.5.1.49
   H(+) + thioredoxin + trioxidosulfanidosulfate(1-) + O-acetyl-L-homoserine zwitterion <-> homocysteine zwitterion + thioredoxin disulfide + acetate + HSO(3)(-)  (intracellular)
   Genes: Arnit_0251 or Arnit_3085

21. O3-acetyl-L-serine:hydrogen-sulfide 2-amino-2-carboxyethyltransferase (MNXR30965_i), EC 2.5.1.47, 2.5.1.49, 2.5.1.65, 4.2.99.8
   acetate + L-cysteine zwitterion <-> O-acetyl-L-serine zwitterion + hydrogen sulfide  (intracellular)
   Genes: Arnit_3087

22. L-Cysteine hydrogen-sulfide-lyase (deaminating; pyruvate-forming) (MNXR32753_i), EC 4.1.99.1, 4.4.1.1, 4.4.1.8
   H2O + L-cysteine zwitterion <-> H(+) + NH4(+) + pyruvate + hydrogen sulfide  (intracellular)
   Genes: Arnit_0250 or Arnit_2651

23. O-acetyl-L-homoserine:hydrogen sulfide S-(3-amino-3-carboxypropyl)transferase (MNXR30666_i), EC 2.5.1.49, 4.2.99.10, 4.2.99.8
   O-acetyl-L-homoserine zwitterion + hydrogen sulfide <-> homocysteine zwitterion + acetate  (intracellular)
   Genes: Arnit_3085 or Arnit_0251

24. O-Acetyl-L-homoserine succinate-lyase (adding cysteine) (MNXR3488_i), EC 2.5.1.48, 2.5.1.49, 4.2.99.9
   H(+) + acetate + L-cystathionine dizwitterion <-> L-cysteine zwitterion + O-acetyl-L-homoserine zwitterion  (intracellular)
   Genes: Arnit_0251

25. L-cysteine:2-oxoglutarate aminotransferase (MNXR1357_i), EC 2.6.1.1
   2-oxoglutarate + L-cysteine zwitterion <-> 3-mercaptopyruvate + glutamate(1-)  (intracellular)
   Genes: Arnit_2066

26. L-Cysteine:2-oxoglutarate aminotransferase (MNXR30967_i), EC 2.6.1.1, 2.6.1.3
   2-oxoglutarate + L-cysteine zwitterion <-> 3-mercaptopyruvate + L-glutamate  (intracellular)
   Genes: Arnit_2066

27. L-cysteate:2-oxoglutarate aminotransferase (MNXR31786_i), EC 2.6.1.1
   2-oxoglutarate + L-cysteate(1-) <-> 3-sulfonatopyruvate(2-) + L-glutamate  (intracellular)
   Genes: Arnit_2066

28. 3-sulfino-L-alanine:2-oxoglutarate aminotransferase (MNXR54915_i), EC 2.6.1.-, 2.6.1.1
   2-oxoglutarate + 3-sulfino-L-alanine <-> 3-sulfinyl-pyruvate + L-glutamate  (intracellular)
   Genes: Arnit_2066

29. O-Succinyl-L-homoserine succinate-lyase (adding cysteine) (MNXR4843_i), EC 2.5.1.48, 4.2.99.9
   H(+) + succinate(2-) + L-cystathionine dizwitterion <-> L-cysteine zwitterion + O-succinyl-L-homoserinate(1-)  (intracellular)
   Genes: Arnit_0251

30. O-Succinyl-L-homoserine succinate-lyase (deaminating; 2-oxobutanoate-forming) (MNXR4845_i), EC 2.5.1.48, 4.2.99.9
   H(+) + H2O + O-succinyl-L-homoserinate(1-) <-> 2 H(+) + NH4(+) + 2-oxobutanoate + succinate(2-)  (intracellular)
   Genes: Arnit_0251

31. L-Cystine L-Cysteine-lyase (deaminating) (MNXR1351_i), EC 4.4.1.1, 4.4.1.8
   H2O + L-cystine zwitterion <-> NH4(+) + pyruvate + 3-disulfanyl-L-alanine zwitterion  (intracellular)
   Genes: Arnit_0250 or Arnit_2651

32. Trimethylaminoacetate:L-homosysteine S-methyltransferase (MNXR949_i), EC 2.1.1.5
   homocysteine zwitterion + betaine <-> N,N-dimethylglycine zwitterion + L-methionine zwitterion  (intracellular)
   Genes: Arnit_0259 or Arnit_0516 or Arnit_1459

Genes: Arnit_1733, Arnit_2466, Arnit_2232, Arnit_0167, Arnit_2332, Arnit_0227, Arnit_0259, Arnit_0516, Arnit_1459, Arnit_0250, Arnit_2651, Arnit_0701, Arnit_0267, Arnit_0251, Arnit_3087, Arnit_1969, Arnit_2066, Arnit_1568, Arnit_1471, Arnit_0815, Arnit_3085